One subsystem of AGORA 1.03 Streptococcus sp. I-P16, a genome-scale metabolic model of Streptococcus sp. I-P16: 100 reactions and 5 genes.

1. 10-methyl-undecanoyl-ACPmalonyl-[acyl-carrier-protein] C-acyltransferase (decarboxylating)
   10-methyl-undecanoyl-ACP + H+ + Malonyl-[acyl-carrier protein] -> 12-methyl-3-oxo-tridecanoyl-ACP + acyl carrier protein + CO2  (cytosol)
   Genes: 1156433.4.peg.220 and 1156433.4.peg.225

2. 12-methyl-3-oxo-tridecanoyl-ACPNADP+ oxidoreductase
   12-methyl-3-oxo-tridecanoyl-ACP + H+ + NADPH <-> 12-methyl-3-hydroxy-tridecanoyl-ACP + NADP+  (cytosol)
   Genes: 1156433.4.peg.224 or 1156433.4.peg.399

3. 12-methyl-3-hydroxy-tridecanoyl-ACP hydro-lyase
   12-methyl-3-hydroxy-tridecanoyl-ACP -> 12-methyl-trans-tridec-2-enoyl-ACP + H2O  (cytosol)
   Genes: 1156433.4.peg.227

4. acyl-[acyl-carrier-protein] synthetase  (n-C12:0), EC 6.2.1.
   acyl carrier protein + ATP + laurate -> AMP + Dodecanoyl-ACP (n-C12:0ACP) + Diphosphate  (cytosol)

5. 3-oxoacyl-[acyl-carrier-protein] synthase (n-C14:0), EC 2.3.1.86
   Dodecanoyl-ACP (n-C12:0ACP) + H+ + Malonyl-[acyl-carrier protein] -> 3-Oxotetradecanoyl-[acyl-carrier protein] + acyl carrier protein + CO2  (cytosol)
   Genes: 1156433.4.peg.220 and 1156433.4.peg.225

6. 3-oxoacyl-[acyl-carrier-protein] reductase (n-C14:0), EC 1.1.1.100, 2.3.1.-, 2.3.1.85
   3-Oxotetradecanoyl-[acyl-carrier protein] + H+ + NADPH <-> (R)-3-Hydroxytetradecanoyl-[acyl-carrier protein] + NADP+  (cytosol)
   Genes: 1156433.4.peg.224 or 1156433.4.peg.399

7. 3-hydroxyacyl-[acyl-carrier-protein] dehydratase (n-C14:0), EC 2.3.1.-, 2.3.1.85, 2.3.1.86
   (R)-3-Hydroxytetradecanoyl-[acyl-carrier protein] -> H2O + trans-Tetradec-2-enoyl-[acyl-carrier protein]  (cytosol)
   Genes: 1156433.4.peg.227

8. enoyl-[acyl-carrier-protein] reductase (NADH) (n-C14:0), EC 2.3.1.-
   H+ + NADH + trans-Tetradec-2-enoyl-[acyl-carrier protein] -> Myristoyl-ACP (n-C14:0ACP) + NAD+  (cytosol)

9. 3-oxoacyl-[acyl-carrier-protein] synthase (n-C16:0), EC 2.3.1.86
   H+ + Malonyl-[acyl-carrier protein] + Myristoyl-ACP (n-C14:0ACP) -> 3-Oxohexadecanoyl-[acyl-carrier protein] + acyl carrier protein + CO2  (cytosol)
   Genes: 1156433.4.peg.220 and 1156433.4.peg.225

10. 3-oxoacyl-[acyl-carrier-protein] reductase (n-C16:0), EC 1.1.1.100, 2.3.1.-, 2.3.1.85
   3-Oxohexadecanoyl-[acyl-carrier protein] + H+ + NADPH <-> R-3-hydroxypalmitoyl-[acyl-carrier protein] + NADP+  (cytosol)
   Genes: 1156433.4.peg.224 or 1156433.4.peg.399

11. 3-hydroxyacyl-[acyl-carrier-protein] dehydratase (n-C16:0), EC 2.3.1.-, 2.3.1.85, 2.3.1.86
   R-3-hydroxypalmitoyl-[acyl-carrier protein] -> H2O + trans-Hexadec-2-enoyl-[acyl-carrier protein]  (cytosol)
   Genes: 1156433.4.peg.227

12. enoyl-[acyl-carrier-protein] reductase (NADH) (n-C16:0), EC 1.3.1.9
   H+ + NADH + trans-Hexadec-2-enoyl-[acyl-carrier protein] -> NAD+ + Palmitoyl-ACP (n-C16:0ACP)  (cytosol)

13. 3-oxoacyl-[acyl-carrier-protein] synthase (n-C18:0), EC 2.3.1.41
   H+ + Malonyl-[acyl-carrier protein] + Palmitoyl-ACP (n-C16:0ACP) -> 3-Oxooctadecanoyl-[acyl-carrier protein] + acyl carrier protein + CO2  (cytosol)
   Genes: 1156433.4.peg.220 and 1156433.4.peg.225

14. 3-oxoacyl-[acyl-carrier-protein] reductase (n-C18:0), EC 1.1.1.100
   3-Oxooctadecanoyl-[acyl-carrier protein] + H+ + NADPH <-> (R)-3-Hydroxyoctadecanoyl-[acyl-carrier protein] + NADP+  (cytosol)
   Genes: 1156433.4.peg.224 or 1156433.4.peg.399

15. 3-hydroxyacyl-[acyl-carrier-protein] dehydratase (n-C18:0), EC 2.3.1.-, 4.2.1.-, 4.2.1.61
   (R)-3-Hydroxyoctadecanoyl-[acyl-carrier protein] -> H2O + trans-octadec-2-enoyl-[acyl-carrier protein]  (cytosol)
   Genes: 1156433.4.peg.227

16. enoyl-[acyl-carrier-protein] reductase (NADH) (n-C18:0), EC 1.3.1.9
   H+ + NADH + trans-octadec-2-enoyl-[acyl-carrier protein] -> NAD+ + Octadecanoyl-ACP (n-C18:0ACP)  (cytosol)

17. 3-hydroxy-palmetoyl-ACP synthesis
   2 H+ + Malonyl-[acyl-carrier protein] + Myristoyl-ACP (n-C14:0ACP) + NADPH -> R-3-hydroxypalmitoyl-[acyl-carrier protein] + acyl carrier protein + CO2 + NADP+  (cytosol)

18. 12-methyl-tridecanoyl-ACPmalonyl-[acyl-carrier-protein] C-acyltransferase (decarboxylating)
   12-methyl-tridecanoyl-ACP + H+ + Malonyl-[acyl-carrier protein] -> 14-methyl-3-oxo-pentadecanoyl-ACP + acyl carrier protein + CO2  (cytosol)
   Genes: 1156433.4.peg.220 and 1156433.4.peg.225

19. 14-methyl-3-oxo-pentadecanoyl-ACPNADP+ oxidoreductase
   14-methyl-3-oxo-pentadecanoyl-ACP + H+ + NADPH <-> 14-methyl-3-hydroxy-pentadecanoyl-ACP + NADP+  (cytosol)
   Genes: 1156433.4.peg.224 or 1156433.4.peg.399

20. 14-methyl-3-hydroxy-pentadecanoyl-ACP hydro-lyase
   14-methyl-3-hydroxy-pentadecanoyl-ACP -> 14-methyl-trans-pentadec-2-enoyl-ACP + H2O  (cytosol)
   Genes: 1156433.4.peg.227

21. 2-methylpropionyl-ACPmalonyl-[acyl-carrier-protein] C-acyltransferase (decarboxylating)
   2-methylpropionyl-ACP,isobutyryl-ACP + H+ + Malonyl-[acyl-carrier protein] -> 4-methyl-3-oxo-pentanoyl-ACP + acyl carrier protein + CO2  (cytosol)
   Genes: 1156433.4.peg.220 and 1156433.4.peg.225

22. 4-methyl-3-oxo-pentanoyl-ACPNADP+ oxidoreductase
   4-methyl-3-oxo-pentanoyl-ACP + H+ + NADPH <-> 4-methyl-3-hydroxy-pentanoyl-ACP + NADP+  (cytosol)
   Genes: 1156433.4.peg.224 or 1156433.4.peg.399

23. 4-methyl-3-hydroxy-pentanoyl-ACP hydro-lyase
   4-methyl-3-hydroxy-pentanoyl-ACP -> 4-methyl-trans-pent-2-enoyl-ACP + H2O  (cytosol)
   Genes: 1156433.4.peg.227

24. 3-methylbutanoyl-ACPmalonyl-[acyl-carrier-protein] C-acyltransferase (decarboxylating)
   3-methylbutanoyl-ACP,isovaleryl-ACP + H+ + Malonyl-[acyl-carrier protein] -> 5-methyl-3-oxo-hexanoyl-ACP + acyl carrier protein + CO2  (cytosol)
   Genes: 1156433.4.peg.220 and 1156433.4.peg.225

25. 5-methyl-3-oxo-hexanoyl-ACPNADP+ oxidoreductase
   5-methyl-3-oxo-hexanoyl-ACP + H+ + NADPH <-> 5-methyl-3-hydroxy-hexanoyl-ACP + NADP+  (cytosol)
   Genes: 1156433.4.peg.224 or 1156433.4.peg.399

26. 5-methyl-3-hydroxy-hexanoyl-ACP hydro-lyase
   5-methyl-3-hydroxy-hexanoyl-ACP -> 5-methyl-trans-hex-2-enoyl-ACP + H2O  (cytosol)
   Genes: 1156433.4.peg.227

27. 5-methyl-trans-hex-2-enoyl-ACPNAD+ oxidoreductase (A-specific)
   5-methyl-trans-hex-2-enoyl-ACP + H+ + NADH -> 5-methyl-hexanoyl-ACP + NAD+  (cytosol)

28. 5-methyl-hexanoyl-ACPmalonyl-[acyl-carrier-protein] C-acyltransferase (decarboxylating)
   5-methyl-hexanoyl-ACP + H+ + Malonyl-[acyl-carrier protein] -> 7-methyl-3-oxo-octanoyl-ACP + acyl carrier protein + CO2  (cytosol)
   Genes: 1156433.4.peg.220 and 1156433.4.peg.225

29. 7-methyl-3-oxo-octanoyl-ACPNADP+ oxidoreductase
   7-methyl-3-oxo-octanoyl-ACP + H+ + NADPH <-> 7-methyl-3-hydroxy-octanoyl-ACP + NADP+  (cytosol)
   Genes: 1156433.4.peg.224 or 1156433.4.peg.399

30. 7-methyl-3-hydroxy-octanoyl-ACP hydro-lyase
   7-methyl-3-hydroxy-octanoyl-ACP -> 7-methyl-trans-oct-2-enoyl-ACP + H2O  (cytosol)
   Genes: 1156433.4.peg.227

31. 7-methyl-trans-oct-2-enoyl-ACPNAD+ oxidoreductase (A-specific)
   7-methyl-trans-oct-2-enoyl-ACP + H+ + NADH -> 7-methyl-octanoyl-ACP + NAD+  (cytosol)

32. 7-methyl-octanoyl-ACPmalonyl-[acyl-carrier-protein] C-acyltransferase (decarboxylating)
   7-methyl-octanoyl-ACP + H+ + Malonyl-[acyl-carrier protein] -> 9-methyl-3-oxo-decanoyl-ACP + acyl carrier protein + CO2  (cytosol)
   Genes: 1156433.4.peg.220 and 1156433.4.peg.225

33. 9-methyl-3-oxo-decanoyl-ACPNADP+ oxidoreductase
   9-methyl-3-oxo-decanoyl-ACP + H+ + NADPH <-> 9-methyl-3-hydroxy-decanoyl-ACP + NADP+  (cytosol)
   Genes: 1156433.4.peg.224 or 1156433.4.peg.399

34. 9-methyl-3-hydroxy-decanoyl-ACP hydro-lyase
   9-methyl-3-hydroxy-decanoyl-ACP -> 9-methyl-trans-dec-2-enoyl-ACP + H2O  (cytosol)
   Genes: 1156433.4.peg.227

35. 9mtdec2eACP[c][e]:nad[c]P+ oxidoreductase (A-specific
   9-methyl-trans-dec-2-enoyl-ACP + H+ + NADPH -> 9-methyl-decanoyl-ACP + NADP+  (cytosol)

36. 9-methyl-decanoyl-ACPmalonyl-[acyl-carrier-protein] C-acyltransferase (decarboxylating)
   9-methyl-decanoyl-ACP + H+ + Malonyl-[acyl-carrier protein] -> 11-methyl-3-oxo-dodecanoyl-ACP + acyl carrier protein + CO2  (cytosol)
   Genes: 1156433.4.peg.220 and 1156433.4.peg.225

37. 11-methyl-3-oxo-dodecanoyl-ACPNADP+ oxidoreductase
   11-methyl-3-oxo-dodecanoyl-ACP + H+ + NADPH <-> 11-methyl-3-hydroxy-dodecanoyl-ACP + NADP+  (cytosol)
   Genes: 1156433.4.peg.224 or 1156433.4.peg.399

38. 11-methyl-3-hydroxy-dodecanoyl-ACP hydro-lyase
   11-methyl-3-hydroxy-dodecanoyl-ACP -> 11-methyl-trans-dodec-2-enoyl-ACP + H2O  (cytosol)
   Genes: 1156433.4.peg.227

39. 11mtddec2eACP[c][e]:nad[c]P+ oxidoreductase (A-specific)
   11-methyl-trans-dodec-2-enoyl-ACP + H+ + NADPH -> 11-methyl-dodecanoyl-ACP + NADP+  (cytosol)

40. 11-methyl-dodecanoyl-ACPmalonyl-[acyl-carrier-protein] C-acyltransferase (decarboxylating)
   11-methyl-dodecanoyl-ACP + H+ + Malonyl-[acyl-carrier protein] -> 13-methyl-3-oxo-tetra-decanoyl-ACP + acyl carrier protein + CO2  (cytosol)
   Genes: 1156433.4.peg.220 and 1156433.4.peg.225

41. 13-methyl-3-oxo-tetra-decanoyl-ACPNADP+ oxidoreductase
   13-methyl-3-oxo-tetra-decanoyl-ACP + H+ + NADPH <-> 13-methyl-3-hydroxy-tetra-decanoyl-ACP + NADP+  (cytosol)
   Genes: 1156433.4.peg.224 or 1156433.4.peg.399

42. 13-methyl-3-hydroxy-tetra-decanoyl-ACP hydro-lyase
   13-methyl-3-hydroxy-tetra-decanoyl-ACP -> 13-methyl-trans-tetra-dec-2-enoyl-ACP + H2O  (cytosol)
   Genes: 1156433.4.peg.227

43. 13mtmrs2eACP[c][e]:nad[c]P+ oxidoreductase (A-specific)
   13-methyl-trans-tetra-dec-2-enoyl-ACP + H+ + NADPH -> 13-methyl-tetra-decanoyl-ACP + NADP+  (cytosol)

44. 13-methyl-tetra-decanoyl-ACPmalonyl-[acyl-carrier-protein] C-acyltransferase (decarboxylating)
   13-methyl-tetra-decanoyl-ACP + H+ + Malonyl-[acyl-carrier protein] -> 15-methyl-3-oxo-hexa-decanoyl-ACP + acyl carrier protein + CO2  (cytosol)
   Genes: 1156433.4.peg.220 and 1156433.4.peg.225

45. 15-methyl-3-oxo-hexa-decanoyl-ACPNADP+ oxidoreductase
   15-methyl-3-oxo-hexa-decanoyl-ACP + H+ + NADPH <-> 15-methyl-3-hydroxy-hexa-decanoyl-ACP + NADP+  (cytosol)
   Genes: 1156433.4.peg.224 or 1156433.4.peg.399

46. 15-methyl-3-hydroxy-hexa-decanoyl-ACP hydro-lyase
   15-methyl-3-hydroxy-hexa-decanoyl-ACP -> 15-methyl-trans-hexa-dec-2-enoyl-ACP + H2O  (cytosol)
   Genes: 1156433.4.peg.227

47. 15mtpalm2eACP[c][e]:nad[c]P+ oxidoreductase (A-specific)
   15-methyl-trans-hexa-dec-2-enoyl-ACP + H+ + NADPH -> 15-methyl-hexa-decanoyl-ACP + NADP+  (cytosol)

48. 4-methyl-3-oxo-hexanoyl-ACPmalonyl-[acyl-carrier-protein] C-acyltransferase (decarboxylating)
   2-methylbutanoyl-ACP,2-methylbutyryl-ACP + H+ + Malonyl-[acyl-carrier protein] -> 4-methyl-3-oxo-hexanoyl-ACP + acyl carrier protein + CO2  (cytosol)
   Genes: 1156433.4.peg.220 and 1156433.4.peg.225

49. 4-methyl-3-oxo-hexanoyl-ACPNADP+ oxidoreductase
   4-methyl-3-oxo-hexanoyl-ACP + H+ + NADPH <-> 4-methyl-3-hydroxy-hexanoyl-ACP + NADP+  (cytosol)
   Genes: 1156433.4.peg.224 or 1156433.4.peg.399

50. 4-methyl-3-hydroxy-hexanoyl-ACP hydro-lyase
   4-methyl-3-hydroxy-hexanoyl-ACP -> 4-methyl-trans-hex-2-enoyl-ACP + H2O  (cytosol)
   Genes: 1156433.4.peg.227

51. 4mthex2eACP[c][e]:nad[c]P+ oxidoreductase (A-specific)
   4-methyl-trans-hex-2-enoyl-ACP + H+ + NADPH -> 4-methyl-hexanoyl-ACP + NADP+  (cytosol)

52. 4-methyl-hexanoyl-ACPmalonyl-[acyl-carrier-protein] C-acyltransferase (decarboxylating)
   4-methyl-hexanoyl-ACP + H+ + Malonyl-[acyl-carrier protein] -> 6-methyl-3-oxo-octanoyl-ACP + acyl carrier protein + CO2  (cytosol)
   Genes: 1156433.4.peg.220 and 1156433.4.peg.225

53. 6-methyl-3-oxo-octanoyl-ACPNADP+ oxidoreductase
   6-methyl-3-oxo-octanoyl-ACP + H+ + NADPH <-> 6-methyl-3-hydroxy-octanoyl-ACP + NADP+  (cytosol)
   Genes: 1156433.4.peg.224 or 1156433.4.peg.399

54. 6-methyl-3-hydroxy-octanoyl-ACP hydro-lyase
   6-methyl-3-hydroxy-octanoyl-ACP -> 6-methyl-trans-oct-2-enoyl-ACP + H2O  (cytosol)
   Genes: 1156433.4.peg.227

55. 6mtoct2eACP[c][e]:nad[c]P+ oxidoreductase (A-specific)
   6-methyl-trans-oct-2-enoyl-ACP + H+ + NADPH -> 6-methyl-octanoyl-ACP + NADP+  (cytosol)

56. 6-methyl-octanoyl-ACPmalonyl-[acyl-carrier-protein] C-acyltransferase (decarboxylating)
   6-methyl-octanoyl-ACP + H+ + Malonyl-[acyl-carrier protein] -> 8-methyl-3-oxo-decanoyl-ACP + acyl carrier protein + CO2  (cytosol)
   Genes: 1156433.4.peg.220 and 1156433.4.peg.225

57. 8-methyl-3-oxo-decanoyl-ACPNADP+ oxidoreductase
   8-methyl-3-oxo-decanoyl-ACP + H+ + NADPH <-> 8-methyl-3-hydroxy-decanoyl-ACP + NADP+  (cytosol)
   Genes: 1156433.4.peg.224 or 1156433.4.peg.399

58. 8-methyl-3-hydroxy-decanoyl-ACP hydro-lyase
   8-methyl-3-hydroxy-decanoyl-ACP -> 8-methyl-trans-dec-2-enoyl-ACP + H2O  (cytosol)
   Genes: 1156433.4.peg.227

59. 8-methyl-trans-dec-2-enoyl-ACPNAD+ oxidoreductase (A-specific)
   8-methyl-trans-dec-2-enoyl-ACP + H+ + NADH -> 8-methyl-decanoyl-ACP + NAD+  (cytosol)

60. 8-methyl-decanoyl-ACPmalonyl-[acyl-carrier-protein] C-acyltransferase (decarboxylating)
   8-methyl-decanoyl-ACP + H+ + Malonyl-[acyl-carrier protein] -> 10-methyl-3-oxo-dodecanoyl-ACP + acyl carrier protein + CO2  (cytosol)
   Genes: 1156433.4.peg.220 and 1156433.4.peg.225

61. 10-methyl-3-oxo-dodecanoyl-ACPNADP+ oxidoreductase
   10-methyl-3-oxo-dodecanoyl-ACP + H+ + NADPH <-> 10-methyl-3-hydroxy-dodecanoyl-ACP + NADP+  (cytosol)
   Genes: 1156433.4.peg.224 or 1156433.4.peg.399

62. 10-methyl-3-hydroxy-dodecanoyl-ACP hydro-lyase
   10-methyl-3-hydroxy-dodecanoyl-ACP -> 10-methyl-trans-dodec-2-enoyl-ACP + H2O  (cytosol)
   Genes: 1156433.4.peg.227

63. 10mtddec2eACP[c][e]:nad[c]P+ oxidoreductase (A-specific)
   10-methyl-trans-dodec-2-enoyl-ACP + H+ + NADPH -> 10-methyl-dodecanoyl-ACP + NADP+  (cytosol)

64. 10-methyl-dodecanoyl-ACPmalonyl-[acyl-carrier-protein] C-acyltransferase (decarboxylating)
   10-methyl-dodecanoyl-ACP + H+ + Malonyl-[acyl-carrier protein] -> 12-methyl-3-oxo-tetra-decanoyl-ACP + acyl carrier protein + CO2  (cytosol)
   Genes: 1156433.4.peg.220 and 1156433.4.peg.225

65. 12-methyl-3-oxo-tetra-decanoyl-ACPNADP+ oxidoreductase
   12-methyl-3-oxo-tetra-decanoyl-ACP + H+ + NADPH <-> 12-methyl-3-hydroxy-tetra-decanoyl-ACP + NADP+  (cytosol)
   Genes: 1156433.4.peg.224 or 1156433.4.peg.399

66. 12-methyl-3-hydroxy-tetra-decanoyl-ACP hydro-lyase
   12-methyl-3-hydroxy-tetra-decanoyl-ACP -> 12-methyl-trans-tetra-dec-2-enoyl-ACP + H2O  (cytosol)
   Genes: 1156433.4.peg.227

67. 12mtmrs2eACP[c][e]:nad[c]P+ oxidoreductase (A-specific)
   12-methyl-trans-tetra-dec-2-enoyl-ACP + H+ + NADPH -> 12-methyl-tetra-decanoyl-ACP + NADP+  (cytosol)

68. 12-methyl-tetra-decanoyl-ACPmalonyl-[acyl-carrier-protein] C-acyltransferase (decarboxylating)
   12-methyl-tetra-decanoyl-ACP + H+ + Malonyl-[acyl-carrier protein] -> 14-methyl-3-oxo-hexa-decanoyl-ACP + acyl carrier protein + CO2  (cytosol)
   Genes: 1156433.4.peg.220 and 1156433.4.peg.225

69. 14-methyl-3-oxo-hexa-decanoyl-ACPNADP+ oxidoreductase
   14-methyl-3-oxo-hexa-decanoyl-ACP + H+ + NADPH <-> 14-methyl-3-hydroxy-hexa-decanoyl-ACP + NADP+  (cytosol)
   Genes: 1156433.4.peg.224 or 1156433.4.peg.399

70. 14-methyl-3-hydroxy-hexa-decanoyl-ACP hydro-lyase
   14-methyl-3-hydroxy-hexa-decanoyl-ACP -> 14-methyl-trans-hexa-dec-2-enoyl-ACP + H2O  (cytosol)
   Genes: 1156433.4.peg.227

71. 14mtpalm2eACP[c][e]:nad[c]P+ oxidoreductase (A-specific)
   14-methyl-trans-hexa-dec-2-enoyl-ACP + H+ + NADPH -> 14-methyl-hexa-decanoyl-ACP + NADP+  (cytosol)

72. 4-methyl-pentanoyl-ACPmalonyl-[acyl-carrier-protein] C-acyltransferase (decarboxylating)
   4-methyl-pentanoyl-ACP + H+ + Malonyl-[acyl-carrier protein] -> 6-methyl-3-oxo-heptanoyl-ACP + acyl carrier protein + CO2  (cytosol)
   Genes: 1156433.4.peg.220 and 1156433.4.peg.225

73. 6-methyl-3-oxo-heptanoyl-ACPNADP+ oxidoreductase
   6-methyl-3-oxo-heptanoyl-ACP + H+ + NADPH <-> 6-methyl-3-hydroxy-heptanoyl-ACP + NADP+  (cytosol)
   Genes: 1156433.4.peg.224 or 1156433.4.peg.399

74. 6-methyl-3-hydroxy-heptanoyl-ACP hydro-lyase
   6-methyl-3-hydroxy-heptanoyl-ACP -> 6-methyl-trans-hept-2-enoyl-ACP + H2O  (cytosol)
   Genes: 1156433.4.peg.227

75. 6-methyl-heptanoyl-ACPmalonyl-[acyl-carrier-protein] C-acyltransferase (decarboxylating)
   6-methyl-heptanoyl-ACP + H+ + Malonyl-[acyl-carrier protein] -> 8-methyl-3-oxo-nonanoyl-ACP + acyl carrier protein + CO2  (cytosol)
   Genes: 1156433.4.peg.220 and 1156433.4.peg.225

76. 8-methyl-3-oxo-nonanoyl-ACPNADP+ oxidoreductase
   8-methyl-3-oxo-nonanoyl-ACP + H+ + NADPH <-> 8-methyl-3-hydroxy-nonanoyl-ACP + NADP+  (cytosol)
   Genes: 1156433.4.peg.224 or 1156433.4.peg.399

77. 8-methyl-3-hydroxy-nonanoyl-ACP hydro-lyase
   8-methyl-3-hydroxy-nonanoyl-ACP -> 8-methyl-trans-non-2-enoyl-ACP + H2O  (cytosol)
   Genes: 1156433.4.peg.227

78. 8-methyl-nonanoyl-ACPmalonyl-[acyl-carrier-protein] C-acyltransferase (decarboxylating)
   8-methyl-nonanoyl-ACP + H+ + Malonyl-[acyl-carrier protein] -> 10-methyl-3-oxo-undecanoyl-ACP + acyl carrier protein + CO2  (cytosol)
   Genes: 1156433.4.peg.220 and 1156433.4.peg.225

79. 10-methyl-3-oxo-undecanoyl-ACPNADP+ oxidoreductase
   10-methyl-3-oxo-undecanoyl-ACP + H+ + NADPH <-> 10-methyl-3-hydroxy-undecanoyl-ACP + NADP+  (cytosol)
   Genes: 1156433.4.peg.224 or 1156433.4.peg.399

80. 10-methyl-3-hydroxy-undecanoyl-ACP hydro-lyase
   10-methyl-3-hydroxy-undecanoyl-ACP -> 10-methyl-trans-undec-2-enoyl-ACP + H2O  (cytosol)
   Genes: 1156433.4.peg.227

81. beta-ketoacyl-ACP synthase, EC 2.3.1.-, 2.3.1.179, 2.3.1.180
   Acetyl-ACP + H+ + Malonyl-[acyl-carrier protein] -> acyl carrier protein + Acetoacetyl-ACP + CO2  (cytosol)
   Genes: 1156433.4.peg.220 and 1156433.4.peg.225

82. 3-oxoacyl-[acyl-carrier-protein] reductase (n-C4:0), EC 1.1.1.100
   Acetoacetyl-ACP + H+ + NADPH <-> (3R)-3-Hydroxyacyl-[acyl-carrier protein] + NADP+  (cytosol)
   Genes: 1156433.4.peg.224 or 1156433.4.peg.399

83. 3-hydroxyacyl-[acyl-carrier-protein] dehydratase (n-C4:0), EC 4.2.1.58
   (3R)-3-Hydroxyacyl-[acyl-carrier protein] -> But-2-enoyl-[acyl-carrier protein] + H2O  (cytosol)
   Genes: 1156433.4.peg.227

84. enoyl-[acyl-carrier-protein] reductase (NADH) (n-C4:0), EC 2.3.1.-
   But-2-enoyl-[acyl-carrier protein] + H+ + NADH -> Butyryl-ACP (n-C4:0ACP) + NAD+  (cytosol)

85. 3-oxoacyl-[acyl-carrier-protein] synthase (n-C6:0), EC 2.3.1.86
   Butyryl-ACP (n-C4:0ACP) + H+ + Malonyl-[acyl-carrier protein] -> 3-Oxohexanoyl-[acyl-carrier protein] + acyl carrier protein + CO2  (cytosol)
   Genes: 1156433.4.peg.220 and 1156433.4.peg.225

86. 3-oxoacyl-[acyl-carrier-protein] reductase (n-C6:0), EC 1.1.1.100, 2.3.1.-, 2.3.1.85
   3-Oxohexanoyl-[acyl-carrier protein] + H+ + NADPH <-> (R)-3-Hydroxyhexanoyl-[acyl-carrier protein] + NADP+  (cytosol)
   Genes: 1156433.4.peg.224 or 1156433.4.peg.399

87. 3-hydroxyacyl-[acyl-carrier-protein] dehydratase (n-C6:0), EC 2.3.1.-, 2.3.1.85, 2.3.1.86
   (R)-3-Hydroxyhexanoyl-[acyl-carrier protein] -> H2O + trans-Hex-2-enoyl-[acyl-carrier protein]  (cytosol)
   Genes: 1156433.4.peg.227

88. enoyl-[acyl-carrier-protein] reductase (NADH) (n-C6:0), EC 2.3.1.-
   H+ + NADH + trans-Hex-2-enoyl-[acyl-carrier protein] -> Hexanoyl-ACP (n-C6:0ACP) + NAD+  (cytosol)

89. 3-oxoacyl-[acyl-carrier-protein] synthase (n-C8:0), EC 2.3.1.86
   H+ + Hexanoyl-ACP (n-C6:0ACP) + Malonyl-[acyl-carrier protein] -> 3-Oxooctanoyl-[acyl-carrier protein] + acyl carrier protein + CO2  (cytosol)
   Genes: 1156433.4.peg.220 and 1156433.4.peg.225

90. 3-oxoacyl-[acyl-carrier-protein] reductase (n-C8:0), EC 1.1.1.100, 2.3.1.-, 2.3.1.85
   3-Oxooctanoyl-[acyl-carrier protein] + H+ + NADPH <-> (R)-3-Hydroxyoctanoyl-[acyl-carrier protein] + NADP+  (cytosol)
   Genes: 1156433.4.peg.224 or 1156433.4.peg.399

91. 3-hydroxyacyl-[acyl-carrier-protein] dehydratase (n-C8:0), EC 2.3.1.-, 2.3.1.85, 2.3.1.86
   (R)-3-Hydroxyoctanoyl-[acyl-carrier protein] -> H2O + trans-Oct-2-enoyl-[acyl-carrier protein]  (cytosol)
   Genes: 1156433.4.peg.227

92. enoyl-[acyl-carrier-protein] reductase (NADH) (n-C8:0), EC 2.3.1.-
   H+ + NADH + trans-Oct-2-enoyl-[acyl-carrier protein] -> NAD+ + Octanoyl-ACP (n-C8:0ACP)  (cytosol)

93. 3-oxoacyl-[acyl-carrier-protein] synthase (n-C10:0), EC 2.3.1.86
   H+ + Malonyl-[acyl-carrier protein] + Octanoyl-ACP (n-C8:0ACP) -> 3-Oxodecanoyl-[acyl-carrier protein] + acyl carrier protein + CO2  (cytosol)
   Genes: 1156433.4.peg.220 and 1156433.4.peg.225

94. 3-oxoacyl-[acyl-carrier-protein] reductase (n-C10:0), EC 1.1.1.100, 2.3.1.-, 2.3.1.85
   3-Oxodecanoyl-[acyl-carrier protein] + H+ + NADPH <-> (R)-3-Hydroxydecanoyl-[acyl-carrier protein] + NADP+  (cytosol)
   Genes: 1156433.4.peg.224 or 1156433.4.peg.399

95. 3-hydroxyacyl-[acyl-carrier-protein] dehydratase (n-C10:0), EC 2.3.1.-, 2.3.1.85, 2.3.1.86
   (R)-3-Hydroxydecanoyl-[acyl-carrier protein] -> H2O + trans-Dec-2-enoyl-[acyl-carrier protein]  (cytosol)
   Genes: 1156433.4.peg.227

96. enoyl-[acyl-carrier-protein] reductase (NADH) (n-C10:0), EC 2.3.1.-
   H+ + NADH + trans-Dec-2-enoyl-[acyl-carrier protein] -> Decanoyl-ACP (n-C10:0ACP) + NAD+  (cytosol)

97. 3-oxoacyl-[acyl-carrier-protein] synthase (n-C12:0), EC 2.3.1.86
   Decanoyl-ACP (n-C10:0ACP) + H+ + Malonyl-[acyl-carrier protein] -> 3-Oxododecanoyl-[acyl-carrier protein] + acyl carrier protein + CO2  (cytosol)
   Genes: 1156433.4.peg.220 and 1156433.4.peg.225

98. 3-oxoacyl-[acyl-carrier-protein] reductase (n-C12:0), EC 1.1.1.100, 2.3.1.-, 2.3.1.85
   3-Oxododecanoyl-[acyl-carrier protein] + H+ + NADPH <-> (R)-3-Hydroxydodecanoyl-[acyl-carrier protein] + NADP+  (cytosol)
   Genes: 1156433.4.peg.224 or 1156433.4.peg.399

99. 3-hydroxyacyl-[acyl-carrier-protein] dehydratase (n-C12:0), EC 2.3.1.-, 2.3.1.85, 2.3.1.86
   (R)-3-Hydroxydodecanoyl-[acyl-carrier protein] -> H2O + trans-Dodec-2-enoyl-[acyl-carrier protein]  (cytosol)
   Genes: 1156433.4.peg.227

100. enoyl-[acyl-carrier-protein] reductase (NADH) (n-C12:0), EC 2.3.1.-
   H+ + NADH + trans-Dodec-2-enoyl-[acyl-carrier protein] -> Dodecanoyl-ACP (n-C12:0ACP) + NAD+  (cytosol)

Subsystem: Fatty acid synthesis